Lysine metabolism in an organism or community that the file does not name
Subsystem of SRR9220622.asm1 (Gibbons-Lab/2021_microbiome_course_data), a genome-scale metabolic model of an organism or community that the file does not name. It holds 17 reactions and 14 genes.
The model file names no subsystems; reactions are grouped by the subsystem or pathway that their identifiers have in BiGG, VMH, KEGG or MetaCyc, so a group may be only a fragment of its pathway.

1. Lysine racemase, EC 5.1.1.5, 5.1.1.9
   L-Lysine <=> D-Lysine  (cytosol)
   Genes: k141_290_29

2. D Amino acid dehydrogenase
   FAD + H2O + D-Lysine => 6-Amino-2-oxohexanoate + FADH2 + Ammonium  (cytosol)
   Genes: k141_36_7

3. PPD2CSPp spontaneous cyclization reaction
   6-Amino-2-oxohexanoate => Delta1-Piperideine-2-carboxylate + H2O  (cytosol)
   Genes: none (spontaneous)

4. L PipecolateNADP 2 oxidoreductase, EC 1.5.1.1, 1.5.1.21, 1.5.1.25
   Delta1-Piperideine-2-carboxylate + H+ + NADPH => L-pipecolic acid; piperidine-2-carboxylic acid + NADP+  (cytosol)

5. L Pipecolateoxygen 1 6 oxidoreductase, EC 1.5.3.7
   L-pipecolic acid; piperidine-2-carboxylic acid + O2 => Hydrogen peroxide + H+ + 2,3,4,5-Tetrahydropyridine-2-carboxylate  (cytosol)
   Genes: k141_48_57

6. AAPSAS, EC 1.2.1.31, 1.4.1.18
   H2O + H+ + 2,3,4,5-Tetrahydropyridine-2-carboxylate <=> L 2 Aminoadipate 6 semialdehyde  (cytosol)
   Genes: none (spontaneous)

7. L-aminoadipate-semialdehyde dehydrogenase (NADH), EC 1.2.1.31
   L 2 Aminoadipate 6 semialdehyde + H2O + NAD+ => L 2 Aminoadipate + 2 H+ + NADH  (cytosol)

8. 2 aminoadipate transaminase, EC 2.6.1.39
   2 Oxoadipate + L-Glutamate <=> L 2 Aminoadipate + 2-Oxoglutarate  (cytosol)
   Genes: k141_115_31 or k141_50_43

9. 5-aminopentanoate:2-oxoglutarate aminotransferase, EC 2.6.1.48
   5-Aminopentanoate + 2-Oxoglutarate <=> L-Glutamate + 5-Oxopentanoate  (cytosol)
   Genes: k141_123_24

10. Glutarate-semialdehyde:NAD+ oxidoreductase, EC 1.2.1.20
   H2O + NAD+ + 5-Oxopentanoate <=> Glutarate + 2 H+ + NADH  (cytosol)
   Genes: k141_123_25 or k141_356_31

11. Glutaryl-CoA synthetase, EC 6.2.1.6
   ATP + CoA + Glutarate => ADP + Glutaryl-CoA mitochondria + Phosphate  (cytosol)
   Genes: k141_247_51

12. Glutaryl CoAdihydrolipoamide S succinyltransferase, EC 2.3.1.61
   S-Glutaryldihydrolipoamide + CoA <=> Dihydrolipoamide + Glutaryl-CoA mitochondria  (cytosol)
   Genes: k141_247_53 or k141_247_54

13. Glutaryl-CoA dehydrogenase (citosol), EC 1.3.8.6, 1.3.99.7
   FAD + Glutaryl-CoA mitochondria + H+ => Crotonoyl-CoA + CO2 + FADH2  (cytosol)
   Genes: k141_148_12

14. Glutarate hydroxylase
   2-Oxoglutarate + Glutarate + O2 => (S)-2-Hydroxyglutarate + CO2 + Succinate  (cytosol)
   Genes: k141_123_27

15. D Lysine2 oxoglutarate aminotransferase
   2-Oxoglutarate + D-Lysine <=> 6-Amino-2-oxohexanoate + D-Glutamate  (cytosol)
   Genes: k141_290_30

16. D Lysinepyruvate aminotransferase
   D-Lysine + Pyruvate <=> 6-Amino-2-oxohexanoate + D-Alanine  (cytosol)
   Genes: k141_290_30

17. 2 Oxoadipatelipoamde 2 oxidoreductase decarboxylating and acceptor succinylating, EC 1.2.4.2
   2 Oxoadipate + H+ + Lipoamide => S-Glutaryldihydrolipoamide + CO2  (cytosol)
   Genes: k141_247_53